Path2Models BMID000000141570: Reactions with no subsystem (part 5 of 6)
Organism: Methylobacterium nodulans (strain ORS2060 / LMG 21967)
830 reactions and 903 genes.

- (4S)-4-hydroxy-2,3,4,5-tetrahydro-(2S)-dipicolinate + NADPH + H(+) <-> (S)-2,3,4,5-tetrahydrodipicolinate(2-) + NADP(+) + H2O in the intracellular. RXN-14014, encoded by MetaCyc_GCZK_453_MONOMER.
- H(+) + a cis,cis-delta11,23-3-oxo-C42:2-[acp] + NADPH <-> a cis,cis-delta11,23-3-hydroxyC42:2-[acp] + NADP(+) in the intracellular. MNXR64075_i (EC 1.1.1.100), encoded by MetaCyc_GCZK_2812_MONOMER.
- H(+) + a cis,cis-delta5,17-3-oxo-C36:2-[acp] + NADPH <-> a cis,cis-delta5,17-3-hydroxyC36:2[acp] + NADP(+) in the intracellular. MNXR64058_i (EC 1.1.1.100), encoded by MetaCyc_GCZK_2812_MONOMER.
- H(+) + a cis,cis-delta17,35-3-oxo-C54:2-[acp] + NADPH <-> a cis,cis-delta17,35-3-hydroxyC54:2-[acp] + NADP(+) in the intracellular. MNXR64025_i (EC 1.1.1.100), encoded by MetaCyc_GCZK_2812_MONOMER.
- H2O + (S)-2,3,4,5-tetrahydrodipicolinate(2-) + succinyl-CoA <-> CoA + L-2-succinylamino-6-oxoheptanedioate(3-) in the intracellular. MNXR64196_i (EC 2.3.1.117), encoded by MetaCyc_GCZK_1026_MONOMER.
- H(+) + hydrogen peroxide + geranate <-> geranial + H2O + dioxygen in the intracellular. MNXR63445_i (EC 1.2.3.1), encoded by MetaCyc_GCZK_1043_MONOMER or MetaCyc_GCZK_1257_MONOMER or MetaCyc_GCZK_1764_MONOMER or MetaCyc_GCZK_2950_MONOMER or MetaCyc_GCZK_3192_MONOMER or MetaCyc_GCZK_3323_MONOMER or MetaCyc_GCZK_4613_MONOMER or MetaCyc_GCZK_4702_MONOMER or MetaCyc_GCZK_4864_MONOMER or MetaCyc_GCZK_5358_MONOMER or MetaCyc_GCZK_6679_MONOMER.
- H2O + dioxygen + heptanal <-> H(+) + hydrogen peroxide + heptanoate in the intracellular. MNXR23049_i (EC 1.2.3.1), encoded by MetaCyc_GCZK_1043_MONOMER or MetaCyc_GCZK_1257_MONOMER or MetaCyc_GCZK_1764_MONOMER or MetaCyc_GCZK_2950_MONOMER or MetaCyc_GCZK_3192_MONOMER or MetaCyc_GCZK_3323_MONOMER or MetaCyc_GCZK_4613_MONOMER or MetaCyc_GCZK_4702_MONOMER or MetaCyc_GCZK_4864_MONOMER or MetaCyc_GCZK_5358_MONOMER or MetaCyc_GCZK_6679_MONOMER.
- 2 Fe(2+) + 2 dioxygen <-> 2 Fe(3+) + 2 superoxide in the intracellular. MNXR22215_i, no gene assigned.
- H(+) + Fe(2+) + hydrogen peroxide <-> Fe(3+) + H2O + hydroxyl in the intracellular. MNXR62621_i, no gene assigned.
- H(+) + 8-oxo-dGTP <-> dGTP(3-) + hydroxyl in the intracellular. MNXR62372_i, no gene assigned.
- H(+) + 8-oxo-GTP <-> GTP + hydroxyl in the intracellular. MNXR62371_i, no gene assigned.
- H(+) + 6-(2-azaniumyl-2-carboxylatoethyl)-7,8-dioxo-1,2,3,4,7,8-hexahydroquinoline-2,4-dicarboxylate + 3 dioxygen <-> 4,5-dioxo-4,5-dihydro-1H-pyrrolo[2,3-f]quinoline-2,7,9-tricarboxylate + 2 H2O + 2 hydrogen peroxide in the intracellular. MNXR19275_i (EC 1.3.3.11), encoded by MetaCyc_GCZK_6056_MONOMER.
- H(+) + urate + H2O + dioxygen <-> 5-hydroxyisouric acid + hydrogen peroxide in the intracellular. MNXR26467_i (EC 1.7.3.3), encoded by MetaCyc_GCZK_5873_MONOMER.
- ADP + phosphate + succinyl-CoA <-> CoA + succinate(2-) + ATP in the intracellular. MNXR64187_i (EC 6.2.1.5), encoded by MetaCyc_GCZK_1136_MONOMER or MetaCyc_GCZK_7200_MONOMER or MetaCyc_GCZK_1135_MONOMER.
- H(+) + guanosine 3',5'-bis(diphosphate) + AMP <-> ATP + GDP(2-) in the intracellular. MNXR55552_i (EC 2.7.6.5), encoded by MetaCyc_GCZK_33_MONOMER.
- H(+) + CoA + itaconate(2-) + GTP <-> itaconyl-CoA(5-) + GDP(2-) + phosphate in the intracellular. Itaconate:CoA ligase (GDP-forming) (EC 6.2.1.4), encoded by MetaCyc_GCZK_1136_MONOMER or MetaCyc_GCZK_7200_MONOMER.
- adenosylcobinamide + GTP <-> adenosylcobinamide phosphate(1-) + GDP(2-) + H(+) in the intracellular. RXN-14063, no gene assigned.
- H(+) + a purine diphosphate + adenosylcobinamide phosphate(1-) <-> a purine triphosphate + adenosylcobinamide in the intracellular. MNXR61609_i (EC 2.7.1.156), encoded by MetaCyc_GCZK_2168_MONOMER.
- GDP(2-) + a 1,4-β-D-glucan <-> cellulose + GDP-D-glucose in the intracellular. MNXR61898_i (EC 2.4.1.29), encoded by MetaCyc_GCZK_3780_MONOMER.
- cellulose + UDP <-> cellulose + UDP-D-glucose(2-) in the intracellular. MNXR61899_i (EC 2.4.1.12), encoded by MetaCyc_GCZK_3780_MONOMER or MetaCyc_GCZK_3781_MONOMER.
- cellodextrin <-> cellulose + H2O in the intracellular. MNXR49662_i (EC 3.2.1.4), encoded by MetaCyc_GCZK_872_MONOMER or MetaCyc_GCZK_2315_MONOMER or MetaCyc_GCZK_6147_MONOMER or MetaCyc_GCZK_6936_MONOMER or MetaCyc_GCZK_3779_MONOMER.
- H(+) + UDP + alpha,alpha-trehalose <-> D-glucopyranose + UDP-D-glucose(2-) in the intracellular. MNXR63785_i, encoded by MetaCyc_GCZK_7633_MONOMER.
- alpha-maltotriose + glucan <-> D-glucopyranose + glucan in the intracellular. MNXR62592_i (EC 2.4.1.25), encoded by MetaCyc_GCZK_7635_MONOMER.
- starch + H2O <-> D-glucopyranose + linear maltodextrin + beta-maltose in the intracellular. MNXR62565_i (EC 3.2.1.-), encoded by MetaCyc_GCZK_8475_MONOMER or MetaCyc_GCZK_208_MONOMER or MetaCyc_GCZK_4649_MONOMER or MetaCyc_GCZK_5322_MONOMER or MetaCyc_GCZK_7634_MONOMER.
- linear maltodextrin + phosphate <-> linear maltodextrin + alpha-D-glucose 1-phosphate(2-) in the intracellular. 1,4-alpha-D-Glucan:orthophosphate alpha-D-glucosyltransferase (EC 2.4.1.1), encoded by MetaCyc_GCZK_5321_MONOMER.
- alpha,alpha-trehalose + linear maltodextrin <-> a maltooligosyl-trehalose in the intracellular. MNXR61690_i (EC 3.2.1.141), encoded by MetaCyc_GCZK_8475_MONOMER or MetaCyc_GCZK_208_MONOMER or MetaCyc_GCZK_4649_MONOMER or MetaCyc_GCZK_5322_MONOMER or MetaCyc_GCZK_7634_MONOMER or MetaCyc_GCZK_7636_MONOMER.
- linear maltodextrin <-> a maltooligosyl-trehalose in the intracellular. MNXR61837_i (EC 5.4.99.15), encoded by MetaCyc_GCZK_7635_MONOMER.
- linear maltodextrin + alpha-D-glucose <-> linear maltodextrin + beta-maltose in the intracellular. MNXR62566_i (EC 2.4.1.25), encoded by MetaCyc_GCZK_7635_MONOMER.
- H2O + glycogen <-> linear maltodextrin in the intracellular. MNXR63227_i (EC 3.2.1.68), encoded by MetaCyc_GCZK_7637_MONOMER.
- beta-D-glucose + alpha-maltoheptaose <-> alpha-maltohexaose + beta-maltose in the intracellular. MNXR39733_i, encoded by MetaCyc_GCZK_7635_MONOMER.
- beta-D-glucose + alpha-maltotetraose <-> alpha-maltotriose + beta-maltose in the intracellular. MNXR39730_i (EC 2.4.1.25), encoded by MetaCyc_GCZK_7635_MONOMER.
- starch + H2O <-> glucose + beta-maltose in the intracellular. MNXR61672_i (EC 3.2.1.1), encoded by MetaCyc_GCZK_8475_MONOMER or MetaCyc_GCZK_208_MONOMER or MetaCyc_GCZK_4649_MONOMER or MetaCyc_GCZK_5322_MONOMER or MetaCyc_GCZK_7634_MONOMER.
- alpha,alpha-trehalose <-> beta-maltose in the intracellular. MNXR36980_i (EC 5.4.99.16), encoded by MetaCyc_GCZK_7633_MONOMER.
- H2O + alpha-maltotriose <-> beta-maltose + alpha-D-glucose in the intracellular. MNXR39720_i (EC 3.2.1.20), encoded by MetaCyc_GCZK_7633_MONOMER.
- phosphate + alpha-D-glucose <-> alpha-D-glucose 1-phosphate(2-) + alpha-D-glucose in the intracellular. MNXR63885_i (EC 2.4.1.1), encoded by MetaCyc_GCZK_5321_MONOMER.
- a long-linear glucan + alpha-D-glucose <-> a short glucan in the intracellular. MNXR22483_i (EC 2.4.1.25), encoded by MetaCyc_GCZK_7635_MONOMER.
- H2O + a long-linear glucan <-> a short glucan in the intracellular. MNXR22480_i (EC 3.2.1.1), encoded by MetaCyc_GCZK_8475_MONOMER or MetaCyc_GCZK_208_MONOMER or MetaCyc_GCZK_4649_MONOMER or MetaCyc_GCZK_5322_MONOMER or MetaCyc_GCZK_7634_MONOMER.
- H2O + alpha-D-glucose <-> alpha-maltohexaose + alpha-D-glucose in the intracellular. MNXR61734_i (EC 3.2.1.1, 3.2.1.98), encoded by MetaCyc_GCZK_8475_MONOMER or MetaCyc_GCZK_208_MONOMER or MetaCyc_GCZK_4649_MONOMER or MetaCyc_GCZK_5322_MONOMER or MetaCyc_GCZK_7634_MONOMER.
- H2O + alpha-D-glucose <-> alpha-maltopentaose + alpha-D-glucose in the intracellular. MNXR61869_i (EC 3.2.1.1), encoded by MetaCyc_GCZK_8475_MONOMER or MetaCyc_GCZK_208_MONOMER or MetaCyc_GCZK_4649_MONOMER or MetaCyc_GCZK_5322_MONOMER or MetaCyc_GCZK_7634_MONOMER.
- alpha,alpha-trehalose + phosphate <-> alpha-D-glucose 1-phosphate(2-) + alpha-D-glucose in the intracellular. alpha,alpha-trehalose:phosphate alpha-D-glucosyltransferase (EC 2.4.1.231), encoded by MetaCyc_GCZK_7633_MONOMER.
- ADP + alpha-D-glucose <-> ADP-D-glucose + alpha-D-glucose in the intracellular. MNXR61972_i (EC 2.4.1.21), encoded by MetaCyc_GCZK_5323_MONOMER.
- phosphate + α-kojibiose <-> beta-D-glucose 1-phosphate(2-) + alpha-D-glucose in the intracellular. MNXR36795_i (EC 2.4.1.230), encoded by MetaCyc_GCZK_6223_MONOMER or MetaCyc_GCZK_8236_MONOMER.
- beta-D-glucose 1-phosphate(2-) <-> alpha-D-glucose 1-phosphate(2-) in the intracellular. MNXR37313_i, no gene assigned.
- limit dextrin + alpha-D-glucose 1-phosphate(2-) <-> glycogen + phosphate in the intracellular. MNXR61973_i (EC 2.4.1.1), encoded by MetaCyc_GCZK_5321_MONOMER.
- alpha-maltotetraose + alpha-D-glucose 1-phosphate(2-) <-> glycogen + phosphate in the intracellular. MNXR37145_i (EC 2.4.1.1), encoded by MetaCyc_GCZK_5321_MONOMER.
- a long-linear glucan + phosphate <-> a long-linear glucan + alpha-D-glucose 1-phosphate(2-) in the intracellular. MNXR37629_i (EC 2.4.1.1), encoded by MetaCyc_GCZK_5321_MONOMER.
- a linear malto-oligosaccharide + phosphate <-> a linear malto-oligosaccharide + alpha-D-glucose 1-phosphate(2-) in the intracellular. MNXR37560_i (EC 2.4.1.1), encoded by MetaCyc_GCZK_5321_MONOMER.
- alpha-D-glucose 1-phosphate(2-) <-> a debranched limit dextrin + phosphate in the intracellular. MNXR37839_i (EC 2.4.1.1), encoded by MetaCyc_GCZK_5321_MONOMER.
- beta-D-glucose + a debranched limit dextrin <-> a limit dextrin with short branches + H2O in the intracellular. MNXR19762_i (EC 3.2.1.33), encoded by MetaCyc_GCZK_5614_MONOMER.
- limit dextrin <-> a limit dextrin with short branches in the intracellular. MNXR63669_i (EC 2.4.1.25), encoded by MetaCyc_GCZK_7635_MONOMER.
- H2O + limit dextrin <-> alpha-maltotetraose + a debranched limit dextrin in the intracellular. MNXR63884_i (EC 3.2.1.33), encoded by MetaCyc_GCZK_5614_MONOMER.
- alpha-maltotriose + alpha-D-glucose 1-phosphate(2-) <-> alpha-maltotetraose + phosphate in the intracellular. MNXR39737_i (EC 2.4.1.1), encoded by MetaCyc_GCZK_5321_MONOMER.
- H2O + alpha-D-glucose 1-phosphate(2-) <-> D-glucopyranose + phosphate in the intracellular. D-Glucose-1-phosphate phosphohydrolase (EC 3.1.3.10), no gene assigned.
- H2O + nigerose <-> 2 alpha-D-glucose in the intracellular. MNXR14470_i (EC 3.2.1.-, 3.2.1.20, 3.2.1.3), encoded by MetaCyc_GCZK_872_MONOMER or MetaCyc_GCZK_2315_MONOMER or MetaCyc_GCZK_6147_MONOMER or MetaCyc_GCZK_6936_MONOMER.
- a glucosylated glycogenin + UDP <-> a glucosylated glycogenin + UDP-D-glucose(2-) in the intracellular. MNXR63367_i (EC 2.4.1.11), encoded by MetaCyc_GCZK_5323_MONOMER.
- H(+) + UDP + D-glucosyl-N-acylsphingosine <-> N-acylsphingosine + UDP-D-glucose(2-) in the intracellular. MNXR61900_i (EC 2.4.1.80), encoded by MetaCyc_GCZK_7444_MONOMER.
- H(+) + UDP + D-glucosyl-N-acylsphingosine <-> UDP-D-glucose(2-) + a plant ceramide (I) in the intracellular. MNXR63387_i (EC 2.4.1.80), encoded by MetaCyc_GCZK_7444_MONOMER.
- H2O + dGDP + an oxidized NrdH glutaredoxin-like protein <-> GDP(2-) + a reduced NrdH glutaredoxin-like protein in the intracellular. MNXR63988_i (EC 1.17.4.-), no gene assigned.
- H2O + dADP + an oxidized NrdH glutaredoxin-like protein <-> ADP + a reduced NrdH glutaredoxin-like protein in the intracellular. MNXR63987_i (EC 1.17.4.-), no gene assigned.
- CDP + an oxidized NrdH glutaredoxin-like protein <-> H2O + dCDP + a reduced NrdH glutaredoxin-like protein in the intracellular. MNXR62119_i (EC 1.17.4.-), no gene assigned.
- UDP + a reduced NrdH glutaredoxin-like protein <-> H2O + dUDP + an oxidized NrdH glutaredoxin-like protein in the intracellular. MNXR63986_i (EC 1.17.4.-), no gene assigned.
- H(+) + L-tartrate <-> CO(2) + D-glycerate in the intracellular. (R,R)-tartrate carboxy-lyase (D-glycerate-forming) (EC 4.1.1.73), encoded by MetaCyc_GCZK_1457_MONOMER.
- glycine + a [glycine-cleavage complex H protein] N6-lipoyl-L-lysine <-> a [glycine-cleavage complex H protein] N6-aminomethyldihydrolipoyl-L-lysine + CO(2) in the intracellular. MNXR20389_i (EC 1.4.4.2), no gene assigned.
- H2O + NAD(+) + a primary alcohol <-> H(+) + NADH(2-) + alkyl hydroperoxide in the intracellular. MNXR62107_i (EC 1.8.1.-), encoded by MetaCyc_GCZK_4043_MONOMER or MetaCyc_GCZK_4044_MONOMER or MetaCyc_GCZK_6119_MONOMER.
- phytenate: C20H37O2 + ATP + CoA <-> phytenoyl-CoA: C41H68N7O17P3S + AMP + diphosphate(3-) in the intracellular. RXN66-480, encoded by MetaCyc_GCZK_3103_MONOMER or MetaCyc_GCZK_3365_MONOMER or MetaCyc_GCZK_6145_MONOMER.
- H(+) + 2 phosphate <-> diphosphate(3-) + H2O in the intracellular. diphosphate phosphohydrolase (EC 3.6.1.1), encoded by MetaCyc_GCZK_5866_MONOMER or MetaCyc_GCZK_2929_MONOMER or MetaCyc_GCZK_7629_MONOMER.
- ATP + messenger RNA <-> diphosphate(3-) + messenger RNA in the intracellular. MNXR62071_i (EC 2.7.7.19), encoded by MetaCyc_GCZK_5230_MONOMER.
- 2'-deoxyribonucleoside triphosphate + DNA <-> diphosphate(3-) + DNA in the intracellular. Deoxynucleoside triphosphate:DNA deoxynucleotidyltransferase (EC 2.7.7.31, 2.7.7.49, 2.7.7.7), encoded by MetaCyc_GCZK_3156_MONOMER or MetaCyc_GCZK_45_MONOMER or MetaCyc_GCZK_563_MONOMER or MetaCyc_GCZK_1035_MONOMER or MetaCyc_GCZK_5622_MONOMER or MetaCyc_GCZK_7001_MONOMER or MetaCyc_GCZK_2_MONOMER or MetaCyc_GCZK_1288_MONOMER or MetaCyc_GCZK_1513_MONOMER or MetaCyc_GCZK_4797_MONOMER or MetaCyc_GCZK_5211_MONOMER or MetaCyc_GCZK_7126_MONOMER or MetaCyc_GCZK_7379_MONOMER or MetaCyc_GCZK_7506_MONOMER.
- H2O + DNA <-> a 5'-phospho terminated DNA + a 3'-hydroxy terminated DNA in the intracellular. MNXR61647_i (EC 3.1.21.7), encoded by MetaCyc_GCZK_2512_MONOMER or MetaCyc_GCZK_2647_MONOMER or MetaCyc_GCZK_3881_MONOMER or MetaCyc_GCZK_4130_MONOMER or MetaCyc_GCZK_4294_MONOMER or MetaCyc_GCZK_5130_MONOMER or MetaCyc_GCZK_5519_MONOMER or MetaCyc_GCZK_2842_MONOMER.
- DNA + 2,6-diamino-5-formamido-4-hydroxypyrimidine <-> a DNA containing ring-opened 7-methylguanine + H2O in the intracellular. MNXR36914_i (EC 3.2.2.23), encoded by MetaCyc_GCZK_7135_MONOMER.
- H2O + a RNA-DNA hybrid <-> DNA + a nucleoside monophosphate in the intracellular. MNXR61655_i (EC 3.1.26.4), encoded by MetaCyc_GCZK_5872_MONOMER or MetaCyc_GCZK_6146_MONOMER.
- a tRNA precursor with a short 3' extension <-> an uncharged tRNA + a nucleoside monophosphate in the intracellular. MNXR38002_i (EC 3.1.13.5), encoded by MetaCyc_GCZK_5185_MONOMER.
- ribonucleoside diphosphate + an uncharged tRNA <-> a tRNA precursor with a short 3' extension + phosphate in the intracellular. MNXR38000_i (EC 2.7.7.56), encoded by MetaCyc_GCZK_4809_MONOMER.
- a tRNA precursor with a 5' extension and a short 3' extension <-> a single-stranded RNA + a tRNA precursor with a short 3' extension in the intracellular. MNXR19665_i (EC 3.1.26.5), encoded by MetaCyc_GCZK_5432_MONOMER.
- a tRNA precursor with a 5' extension <-> a single-stranded RNA + an uncharged tRNA in the intracellular. MNXR24308_i (EC 3.1.26.5), encoded by MetaCyc_GCZK_5432_MONOMER.
- RNase III mRNA processing substrate <-> RNase III processing product mRNA + 2 a single-stranded RNA in the intracellular. MNXR19663_i (EC 3.1.26.3), encoded by MetaCyc_GCZK_7448_MONOMER.
- a nucleoside monophosphate + polynucleotide <-> a tRNA precursor in the intracellular. MNXR61640_i (EC 3.1.13.5), encoded by MetaCyc_GCZK_5185_MONOMER.
- a tRNA precursor with a 5' extension and a short 3' extension <-> a tRNA precursor with a 5' extension + a nucleoside monophosphate in the intracellular. MNXR38001_i (EC 3.1.13.5), encoded by MetaCyc_GCZK_5185_MONOMER.
- ribonucleoside diphosphate + a tRNA precursor with a 5' extension <-> a tRNA precursor with a 5' extension and a short 3' extension + phosphate in the intracellular. MNXR37999_i (EC 2.7.7.56), encoded by MetaCyc_GCZK_4809_MONOMER.
- a polycistronic tRNA precursor <-> a tRNA precursor with a 5' extension and a short 3' extension + a polycistronic tRNA precursor in the intracellular. MNXR24313_i (EC 3.1.26.12), no gene assigned.
- a tRNA precursor with a 5' extension and a long 3' trailer <-> a tRNA precursor with a 5' extension and a short 3' extension + a nucleoside monophosphate in the intracellular. MNXR37998_i (EC 3.1.13.1), encoded by MetaCyc_GCZK_7497_MONOMER.
- a tRNA precursor with a 5' extension and a long 3' trailer <-> a tRNA precursor with a 5' extension + a nucleoside monophosphate in the intracellular. MNXR37944_i (EC 3.1.13.1), encoded by MetaCyc_GCZK_7497_MONOMER.
- a nucleoside monophosphate <-> mutated tRNA in the intracellular. MNXR38004_i (EC 3.1.13.1), encoded by MetaCyc_GCZK_7497_MONOMER.
- a nucleoside monophosphate <-> RNase II degradation substrate mRNA in the intracellular. MNXR36848_i (EC 3.1.13.1), encoded by MetaCyc_GCZK_7497_MONOMER.
- H2O + a nucleoside monophosphate <-> ribonucleoside + phosphate in the intracellular. 5'-ribonucleotide phosphohydrolase (EC 3.1.3.31, 3.1.3.5), encoded by MetaCyc_GCZK_4690_MONOMER or MetaCyc_GCZK_7483_MONOMER.
- H2O + single-stranded DNA <-> a single-stranded oligodeoxyribonucleotide + a nucleoside monophosphate in the intracellular. MNXR61637_i (EC 3.1.11.6), encoded by MetaCyc_GCZK_6876_MONOMER or MetaCyc_GCZK_6677_MONOMER.
- a polycistronic tRNA precursor <-> a polycistronic tRNA precursor + a tRNA precursor with a 5' extension and a long 3' trailer in the intracellular. MNXR24306_i (EC 3.1.26.12), no gene assigned.
- H(+) + MoO2-molybdopterin cofactor + GTP <-> diphosphate(3-) + Mo(VI)-molybdopterin guanine dinucleotide in the intracellular. MNXR63860_i (EC 2.7.7.77), encoded by MetaCyc_GCZK_5289_MONOMER or MetaCyc_GCZK_5328_MONOMER or MetaCyc_GCZK_7387_MONOMER.
- H(+) + diphosphate(3-) + GTP <-> H(+) + guanosine 3'-diphosphate 5'-triphosphate + H2O in the intracellular. MNXR63945_i (EC 3.1.7.2), encoded by MetaCyc_GCZK_33_MONOMER.
- a biotinylated [BCCP monomer] + diphosphate(3-) + AMP <-> a [biotin-carboxyl-carrier protein monomer] + ATP + biotin in the intracellular. MNXR20176_i (EC 6.3.4.15), encoded by MetaCyc_GCZK_4184_MONOMER.
- a carboxy-adenylated small subunit of molybdopterin synthase + diphosphate(3-) <-> a small subunit of molybdopterin synthase + ATP in the intracellular. MNXR21418_i (EC 2.7.7.80), no gene assigned.
- H(+) + ATP + molybdopterin(3-) <-> diphosphate(3-) + adenylyl-molybdopterin in the intracellular. MNXR63502_i (EC 2.7.7.75), no gene assigned.
- H(+) + molybdic acid + adenylyl-molybdopterin <-> 3 H(+) + AMP + H2O + MoO2-molybdopterin cofactor in the intracellular. adenylyl-molybdopterin:molybdate molybdate transferase (AMP-forming) (EC 2.10.1.1), encoded by MetaCyc_GCZK_5288_MONOMER.
- Dimethylallyl diphosphate + polynucleotide <-> diphosphate(3-) + a tRNA containing N6-dimethylallyladenosine in the intracellular. MNXR63935_i (EC 2.5.1.75), encoded by MetaCyc_GCZK_6781_MONOMER.
- 2 H(+) + a citrate lyase apo-[acyl-carrier protein] + 2'-(5''-triphosphoribosyl)-3'-dephospho-CoA <-> diphosphate(3-) + a citrate lyase holo-[acyl-carrier protein] in the intracellular. MNXR61616_i (EC 2.7.7.61), no gene assigned.
- 4-hydroxybenzoate + all-trans-Heptaprenyl diphosphate <-> diphosphate(3-) + 3-heptaprenyl-4-hydroxybenzoate in the intracellular. MNXR63715_i (EC 2.5.1.39), encoded by MetaCyc_GCZK_371_MONOMER.
- H(+) + diphosphate(3-) + 3-decaprenyl-4-hydroxybenzoate <-> 4-hydroxybenzoate + all-trans-decaprenyl diphosphate in the intracellular. MNXR56197_i (EC 2.5.1.39), encoded by MetaCyc_GCZK_371_MONOMER.
- 4-hydroxybenzoate + a polyisoprenyl diphosphate <-> diphosphate(3-) + a 4-hydroxy-3-polyprenylbenzoate in the intracellular. MNXR21421_i (EC 2.5.1.39), encoded by MetaCyc_GCZK_371_MONOMER.
- 2 diphosphate(3-) + c-di-GMP(2-) <-> 2 GTP in the intracellular. GTP:GTP guanylyltransferase (EC 2.7.7.65), encoded by MetaCyc_GCZK_2827_MONOMER or MetaCyc_GCZK_3351_MONOMER or MetaCyc_GCZK_3671_MONOMER or MetaCyc_GCZK_4208_MONOMER or MetaCyc_GCZK_5586_MONOMER or MetaCyc_GCZK_6420_MONOMER.
- diphosphate(3-) + AMP + a (R)-2-hydroxy straight chain 2,3,4-saturated fatty acyl CoA <-> CoA + ATP + a (R)-2-hydroxy straight chain 2,3,4-saturated fatty acid in the intracellular. MNXR64146_i (EC 6.2.1.-), no gene assigned.
- diphosphate(3-) + (Z)-15-tetracosenoyl-CoA + AMP <-> CoA + ATP + nervonate in the intracellular. MNXR55353_i (EC 6.2.1.3), encoded by MetaCyc_GCZK_3103_MONOMER or MetaCyc_GCZK_3365_MONOMER or MetaCyc_GCZK_6145_MONOMER.
- pristanate + CoA + ATP <-> pristanoyl-CoA + diphosphate(3-) + AMP in the intracellular. RXN66-484, encoded by MetaCyc_GCZK_3103_MONOMER or MetaCyc_GCZK_3365_MONOMER or MetaCyc_GCZK_6145_MONOMER.
- caprate + CoA + ATP <-> diphosphate(3-) + AMP + decanoyl-CoA in the intracellular. MNXR1994_i (EC 6.2.1.3), encoded by MetaCyc_GCZK_3103_MONOMER or MetaCyc_GCZK_3365_MONOMER or MetaCyc_GCZK_6145_MONOMER.
- H2O + decanoyl-CoA <-> H(+) + caprate + CoA in the intracellular. MNXR1984_i (EC 3.1.2.2, 3.1.2.20), no gene assigned.
- diphosphate(3-) + AMP + oleoyl-CoA(4-) <-> CoA + ATP + oleate in the intracellular. MNXR2010_i (EC 6.2.1.3), encoded by MetaCyc_GCZK_3103_MONOMER or MetaCyc_GCZK_3365_MONOMER or MetaCyc_GCZK_6145_MONOMER.
- H2O + an all-trans-retinyl ester <-> oleate + all-trans-retinol in the intracellular. MNXR22237_i (EC 3.1.1.1), encoded by MetaCyc_GCZK_1787_MONOMER or MetaCyc_GCZK_1859_MONOMER or MetaCyc_GCZK_4891_MONOMER or MetaCyc_GCZK_5338_MONOMER.
- H2O + a dietary all-trans-retinyl ester <-> oleate + all-trans-retinol in the intracellular. MNXR62631_i (EC 3.1.1.3), encoded by MetaCyc_GCZK_5598_MONOMER.
- diphosphate(3-) + AMP + acyl-CoA <-> CoA + ATP + oleate in the intracellular. MNXR22988_i (EC 6.2.1.3), encoded by MetaCyc_GCZK_3103_MONOMER or MetaCyc_GCZK_3365_MONOMER or MetaCyc_GCZK_6145_MONOMER.
- diphosphate(3-) + AMP + eicosapentaenoyl-CoA <-> CoA + all-cis-5,8,11,14,17-icosapentaenoate + ATP in the intracellular. MNXR62726_i (EC 6.2.1.3), encoded by MetaCyc_GCZK_3103_MONOMER or MetaCyc_GCZK_3365_MONOMER or MetaCyc_GCZK_6145_MONOMER.
- 2 H(+) + 3-oxocholest-4-en-26-oate + CoA + ATP <-> diphosphate(3-) + AMP + 3-oxocholest-4-en-26-oyl-CoA in the intracellular. MNXR62670_i (EC 6.2.1.3), encoded by MetaCyc_GCZK_3103_MONOMER or MetaCyc_GCZK_3365_MONOMER or MetaCyc_GCZK_6145_MONOMER.
- diphosphate(3-) + AMP + α-linolenoyl-CoA <-> CoA + ATP + alpha-linolenate in the intracellular. MNXR55347_i (EC 6.2.1.3), encoded by MetaCyc_GCZK_3103_MONOMER or MetaCyc_GCZK_3365_MONOMER or MetaCyc_GCZK_6145_MONOMER.
- diphosphate(3-) + AMP + 3-[(3aS,4S,7aS)-7a-methyl-1,5-dioxo-octahydro-1H-inden-4-yl]propanoyl-CoA <-> CoA + ATP + 9,17-dioxo-1,2,3,4,10,19-hexanorandrostan-5-oate in the intracellular. MNXR22341_i (EC 6.2.1.3), encoded by MetaCyc_GCZK_3103_MONOMER or MetaCyc_GCZK_3365_MONOMER or MetaCyc_GCZK_6145_MONOMER.
- diphosphate(3-) + AMP + linoleoyl-CoA(4-) <-> CoA + linoleate + ATP in the intracellular. MNXR2015_i (EC 6.2.1.3), encoded by MetaCyc_GCZK_3103_MONOMER or MetaCyc_GCZK_3365_MONOMER or MetaCyc_GCZK_6145_MONOMER.
- a 2-methyl branched 2,3,4-saturated fatty acid: + CoA + ATP <-> a 2-methyl branched 2,3,4-saturated fatty acyl-CoA: + diphosphate(3-) + AMP in the intracellular. RXN66-483, encoded by MetaCyc_GCZK_3103_MONOMER or MetaCyc_GCZK_3365_MONOMER or MetaCyc_GCZK_6145_MONOMER.
- diphosphate(3-) + AMP + octanoyl-CoA(4-) <-> CoA + ATP + octanoate in the intracellular. MNXR2041_i (EC 6.2.1.2, 6.2.1.3), encoded by MetaCyc_GCZK_3103_MONOMER or MetaCyc_GCZK_3365_MONOMER or MetaCyc_GCZK_6145_MONOMER.
- ATP + a glutamine synthase <-> diphosphate(3-) + adenylyl-glutamine synthase in the intracellular. MNXR20434_i (EC 2.7.7.42), encoded by MetaCyc_GCZK_5535_MONOMER.
- H(+) + urea + L-canaline <-> L-canavanine + H2O in the intracellular. MNXR22554_i (EC 3.5.3.1), encoded by MetaCyc_GCZK_1226_MONOMER.
- H(+) + butyrate + 1,2-dibutyrin <-> tributyrin + H2O in the intracellular. MNXR10776_i (EC 3.1.1.13, 3.1.1.2, 3.1.1.3), encoded by MetaCyc_GCZK_5598_MONOMER.
- H2O + 3-[(3aS,4S,5R,7aS)-5-hydroxy-7a-methyl-1-oxo-octahydro-1H-inden-4-yl]-3-oxopropanoyl-CoA <-> H(+) + 3-[(3aS,4S,5R,7aS)-5-hydroxy-7a-methyl-1-oxo-octahydro-1H-indene-4-carboxylate + acetyl-CoA(4-) in the intracellular. MNXR22346_i (EC 3.1.2.-), no gene assigned.
- H(+) + formate + 5,6,7,8-tetrahydromethanopterin(3-) <-> N(5)-formyl-5,6,7,8-tetrahydromethanopterin(3-) + H2O in the intracellular. MNXR22526_i, encoded by MetaCyc_GCZK_6065_MONOMER.
- H2O + a D-amino acid + an oxidized electron acceptor <-> H(+) + NH4(+) + AH2 + a 2-oxocarboxylate in the intracellular. D-amino-acid:(acceptor) oxidoreductase (deaminating) (EC 1.4.99.1), encoded by MetaCyc_GCZK_1105_MONOMER.
- keto-D-fructuronate <-> D-glucuronate in the intracellular. MNXR61965_i (EC 5.3.1.12), no gene assigned.
- H(+) + ADP + 3-(3-sn-phosphatidyl)-sn-glycerol 1-phosphate <-> ATP + sn-glycerol 3-phosphate(2-) in the intracellular. MNXR63889_i, encoded by MetaCyc_GCZK_4993_MONOMER.
- Ubiquinone-8 + sn-glycerol 3-phosphate(2-) <-> ubiquinol-8 + glycerone phosphate in the intracellular. MNXR55516_i (EC 1.1.5.3, 1.1.99.5), encoded by MetaCyc_GCZK_1250_MONOMER.
- glycerone phosphate + an electron-transfer-related quinol <-> an electron-transfer-related quinone + sn-glycerol 3-phosphate(2-) in the intracellular. MNXR49865_i (EC 1.1.5.3), encoded by MetaCyc_GCZK_1250_MONOMER.
- sn-glycerol 1-phosphate(2-) + a diacylglycerol prolipoprotein <-> a prolipoprotein + sn-glycerol 3-phosphate(2-) in the intracellular. MNXR63856_i, encoded by MetaCyc_GCZK_5307_MONOMER or MetaCyc_GCZK_6828_MONOMER.
- fluoroacetaldehyde + glycerone phosphate <-> 5-fluoro-5-deoxy-d-ribulose-1-phosphate in the intracellular. MNXR21689_i, no gene assigned.
- 5-fluoro-5-deoxy-D-ribose-1-phosphate <-> 5-fluoro-5-deoxy-d-ribulose-1-phosphate in the intracellular. MNXR21688_i (EC 5.3.1.-), encoded by MetaCyc_GCZK_6776_MONOMER.
- thioredoxin + a protein-L-methionine-(S)-S-oxide <-> thioredoxin disulfide + H2O + L-methionine zwitterion in the intracellular. MNXR63596_i (EC 1.8.4.11), encoded by MetaCyc_GCZK_1074_MONOMER or MetaCyc_GCZK_1151_MONOMER.
- thioredoxin <-> thioredoxin disulfide + 2 e(-) in the intracellular. MNXR64198_i, no gene assigned.
- thioredoxin + ribonucleoside diphosphate <-> thioredoxin disulfide + H2O + 2'-deoxyribonucleoside diphosphate in the intracellular. 2'-Deoxyribonucleoside diphosphate:oxidized-thioredoxin 2'-oxidoreductase (EC 1.17.4.1), encoded by MetaCyc_GCZK_627_MONOMER or MetaCyc_GCZK_4345_MONOMER or MetaCyc_GCZK_6104_MONOMER.
- 5-L-glutamyl amino acid + a peptide <-> a (5-L-glutamyl)-L-peptide + an L-amino acid in the intracellular. MNXR61958_i (EC 2.3.2.2), encoded by MetaCyc_GCZK_1846_MONOMER or MetaCyc_GCZK_3745_MONOMER or MetaCyc_GCZK_4530_MONOMER.
- H2O + a peptide <-> an L-amino acid + a peptide in the intracellular. MNXR61739_i (EC 3.4.11.1, 3.4.11.14, 3.4.11.16, 3.4.11.9, 3.4.16.5, 3.4.17.1, 3.4.17.18, 3.4.17.19), encoded by MetaCyc_GCZK_3669_MONOMER or MetaCyc_GCZK_5895_MONOMER or MetaCyc_GCZK_6861_MONOMER.
- H2O + a O-sialoglycoprotein <-> a peptide in the intracellular. MNXR61809_i (EC 3.4.24.57), encoded by MetaCyc_GCZK_4512_MONOMER.
- oligopeptide <-> a peptide in the intracellular. MNXR61783_i (EC 3.4.21.83, 3.4.24.16, 3.4.24.70), encoded by MetaCyc_GCZK_2846_MONOMER or MetaCyc_GCZK_6187_MONOMER or MetaCyc_GCZK_4223_MONOMER.
- H2O + oligopeptide <-> a peptide + dipeptide in the intracellular. MNXR61756_i (EC 3.4.14.2, 3.4.14.4, 3.4.15.1, 3.4.15.4, 3.4.15.5), encoded by MetaCyc_GCZK_16_MONOMER.
- H2O + a peptide with a leader sequence <-> a leader sequence + a peptide in the intracellular. MNXR61786_i (EC 3.4.21.89), encoded by MetaCyc_GCZK_7449_MONOMER.
- H2O + peptidoglycan <-> N-acetylmuramate + a peptide in the intracellular. MNXR61806_i (EC 3.4.24.32, 3.5.1.28), encoded by MetaCyc_GCZK_4962_MONOMER or MetaCyc_GCZK_6114_MONOMER.
- H2O + protein polypeptide chain <-> a peptide in the intracellular. MNXR61807_i (EC 3.4.24.-, 3.4.24.55, 3.4.24.76, 3.4.24.77), encoded by MetaCyc_GCZK_2846_MONOMER or MetaCyc_GCZK_6187_MONOMER.
- protein polypeptide chain + Arg-tRNA(Arg) <-> tRNA(Arg) + a [protein]-L-arginine in the intracellular. MNXR61880_i (EC 2.3.2.8), encoded by MetaCyc_GCZK_7663_MONOMER.
- ATP + protein polypeptide chain <-> a phosphoprotein + ADP in the intracellular. ATP:protein phosphotransferase (EC 2.7.1.13, 2.7.11.1, 2.7.11.10, 2.7.11.11, 2.7.11.12, 2.7.11.13, 2.7.11.17, 2.7.11.21, 2.7.11.22, 2.7.11.24, 2.7.11.25, 2.7.11.30, 2.7.11.8, 2.7.11.9, 2.7.12.1, 2.7.12.2), encoded by MetaCyc_GCZK_8425_MONOMER or MetaCyc_GCZK_1343_MONOMER or MetaCyc_GCZK_2824_MONOMER or MetaCyc_GCZK_3080_MONOMER or MetaCyc_GCZK_5492_MONOMER or MetaCyc_GCZK_7150_MONOMER or MetaCyc_GCZK_6602_MONOMER or MetaCyc_GCZK_7233_MONOMER.
- Leu-tRNA(Leu) + protein polypeptide chain <-> L-leucyl-protein + polynucleotide in the intracellular. L-Leucyl-tRNA:protein leucyltransferase (EC 2.3.2.6), encoded by MetaCyc_GCZK_6107_MONOMER.
- H2O + N-substituted aminoacyl-tRNA <-> an N-substituted amino acid + polynucleotide in the intracellular. MNXR61873_i (EC 3.1.1.29), encoded by MetaCyc_GCZK_2844_MONOMER.
- polynucleotide <-> tRNA containing 5,6-dihydrouridine in the intracellular. MNXR63853_i, encoded by MetaCyc_GCZK_3804_MONOMER.
- H(+) + isobutyryl-CoA + FAD <-> H(+) + FADH2 + methylacrylyl-CoA in the intracellular. MNXR62024_i (EC 1.3.8.-), encoded by MetaCyc_GCZK_2200_MONOMER.
- H2O + methylacrylyl-CoA <-> 3-hydroxy-2-methylpropanoyl-CoA(4-) in the intracellular. MNXR62029_i (EC 4.2.1.17), encoded by MetaCyc_GCZK_8549_MONOMER or MetaCyc_GCZK_8754_MONOMER or MetaCyc_GCZK_147_MONOMER or MetaCyc_GCZK_154_MONOMER or MetaCyc_GCZK_659_MONOMER or MetaCyc_GCZK_815_MONOMER or MetaCyc_GCZK_1171_MONOMER or MetaCyc_GCZK_1215_MONOMER or MetaCyc_GCZK_2796_MONOMER or MetaCyc_GCZK_2866_MONOMER or MetaCyc_GCZK_3308_MONOMER or MetaCyc_GCZK_3327_MONOMER or MetaCyc_GCZK_3387_MONOMER or MetaCyc_GCZK_3391_MONOMER or MetaCyc_GCZK_3508_MONOMER or MetaCyc_GCZK_4018_MONOMER or MetaCyc_GCZK_5582_MONOMER or MetaCyc_GCZK_6528_MONOMER or MetaCyc_GCZK_7656_MONOMER.